Methylglyoxal Metabolism in Ruminococcus sp. 5
Subsystem of Ruminococcus sp. 5_1_39BFAA (cgj-tang/MAMBO_MCMC_run), a genome-scale metabolic model of Ruminococcus sp. 5. It holds 3 reactions and 3 genes.
The model file names no subsystems; reactions are grouped by the subsystem or pathway that their identifiers have in BiGG, VMH, KEGG or MetaCyc, so a group may be only a fragment of its pathway.

1. methylglyoxal synthase, EC 4.2.3.3
   Dihydroxyacetone phosphate → methylglyoxal + phosphate  (cytosol)
   Genes: 0000000.0.peg.3

2. lactoylglutathione lyase, EC 4.4.1.5
   Reduced glutathione + methylglyoxal → (R)-S-lactoylglutathionate(1-)  (cytosol)
   Genes: 0000000.0.peg.1272

3. hydroxyacylglutathione hydrolase, EC 3.1.2.6
   H2O + (R)-S-lactoylglutathionate(1-) → Reduced glutathione + H+ + (R)-lactate  (cytosol)
   Genes: 0000000.0.peg.411

Genes: 0000000.0.peg.411, 0000000.0.peg.1272, 0000000.0.peg.3